Valine, Leucine, and Isoleucine Metabolism in an organism or community that the file does not name
Subsystem of iECs_1301 (pascalaldo/bigg_models_data), a genome-scale metabolic model of an organism or community that the file does not name. It holds 16 reactions and 15 genes.

reaction | equation | compartment | EC | gene rule | PMID
dihydroxy-acid dehydratase (2,3-dihydroxy-3-methylbutanoate) | (R)-2,3-Dihydroxy-3-methylbutanoate → 3-Methyl-2-oxobutanoate + H2O | cytosol | 4.2.1.9 | ECs4705 | -
2-isopropylmalate synthase | Acetyl-CoA + H2O + 3-Methyl-2-oxobutanoate → CoA + H+ + 3-Carboxy-3-hydroxy-4-methylpentanoate | cytosol | 2.3.3.13 | ECs0078 | -
2-isopropylmalate hydratase | 2-Isopropylmaleate + H2O ⇌ 3-Carboxy-3-hydroxy-4-methylpentanoate | cytosol | 4.2.1.33 | ECs0075 and ECs0076 | -
valine transaminase | L-Valine + 2-Oxoglutarate ⇌ L-Glutamate + 3-Methyl-2-oxobutanoate | cytosol | 2.6.1.42, 2.6.1.6 | ECs4704 | -
Valine-pyruvate aminotransferase | L-Alanine + 3-Methyl-2-oxobutanoate ⇌ Pyruvate + L-Valine | cytosol | 2.6.1.66 | ECs4455 | -
2-aceto-2-hydroxybutanoate synthase | Pyruvate + 2-Oxobutanoate + H+ → (S)-2-Aceto-2-hydroxybutanoate + CO2 | cytosol | 2.2.1.6 | (ECs4611 and ECs4612) or (ECs0081 and ECs0082) | -
ketol-acid reductoisomerase (2-Acetolactate) | H+ + (S)-2-Aceto-2-hydroxybutanoate + NADPH ⇌ NADP+ + (R)-2,3-Dihydroxy-3-methylpentanoate | cytosol | 1.1.1.86 | ECs4708 | -
Dihydroxy-acid dehydratase (2,3-dihydroxy-3-methylpentanoate) | (R)-2,3-Dihydroxy-3-methylpentanoate → (S)-3-Methyl-2-oxopentanoate + H2O | cytosol | 4.2.1.9 | ECs4705 | -
isoleucine transaminase | L-Isoleucine + 2-Oxoglutarate ⇌ L-Glutamate + (S)-3-Methyl-2-oxopentanoate | cytosol | 2.6.1.42 | ECs4704 | -
leucine transaminase (irreversible) | L-Glutamate + 4-Methyl-2-oxopentanoate → 2-Oxoglutarate + L-Leucine | cytosol | 2.6.1.42, 2.6.1.6, 2.6.1.67 | ECs4704 or ECs5036 | -
acetolactate synthase | 2 Pyruvate + H+ → (S)-2-Acetolactate + CO2 | cytosol | 2.2.1.6 | (ECs4611 and ECs4612) or (ECs0081 and ECs0082) | -
ketol-acid reductoisomerase (2,3-dihydroxy-3-methylbutanoate) | (R)-2,3-Dihydroxy-3-methylbutanoate + NADP+ ⇌ (S)-2-Acetolactate + H+ + NADPH | cytosol | 1.1.1.383, 1.1.1.86 | ECs4708 | -
3-isopropylmalate dehydrogenase | NAD+ + 3-Carboxy-2-hydroxy-4-methylpentanoate → NADH + 3-Carboxy-4-methyl-2-oxopentanoate + H+ | cytosol | 1.1.1.85 | ECs0077 | -
2-Oxo-4-methyl-3-carboxypentanoate decarboxylation | 3-Carboxy-4-methyl-2-oxopentanoate + H+ → 4-Methyl-2-oxopentanoate + CO2 | cytosol | 1.1.1.85 | none (spontaneous) | -
3-isopropylmalate dehydratase | 3-Carboxy-2-hydroxy-4-methylpentanoate ⇌ 2-Isopropylmaleate + H2O | cytosol | 4.2.1.33 | ECs0075 and ECs0076 | -
L-threonine deaminase | L-Threonine → Ammonium + 2-Oxobutanoate | cytosol | 4.3.1.19 | ECs3997 or ECs4706 | -

Genes: ECs4611, ECs4612, ECs0081, ECs0082, ECs4705, ECs4704, ECs0077, ECs0075, ECs0076, ECs0078, ECs4708, ECs5036, ECs3997, ECs4706, ECs4455